Pathway: Biosynthesis of cofactors - Megasphaera stantonii
KEGG pathway meg01240
Organism: Megasphaera stantonii (Prokaryotes > Bacteria > other Bacillota > Megasphaera)
The steps and any description are KEGG's general ones. This genome's genes are matched to them by orthology.
Class: Pathway map

[Cobalamin biosynthesis, cobyrinate a,c-diamide => cobalamin (module M00122, complete in this genome)]
1) Cob(II)yrinate a,c diamide => Adenosyl cobyrinate a,c diamide. 2 ATP + 2 Cob(II)yrinate a,c diamide + [Reduced NADPH---hemoprotein reductase] <=> 2 Triphosphate + 2 Adenosyl cobyrinate a,c diamide + [Oxidized NADPH---hemoprotein reductase] (R12184, EC 2.5.1.17). Catalysed by cob(I)alamin adenosyltransferase: DKB62_03535.
2) Adenosyl cobyrinate a,c diamide => Adenosyl cobyrinate hexaamide. Adenosyl cobyrinate a,c diamide + 4 L-Glutamine + 4 ATP + 4 H2O <=> Adenosyl cobyrinate hexaamide + 4 L-Glutamate + 4 Orthophosphate + 4 ADP (R05225, EC 6.3.5.10). Catalysed by adenosylcobyric acid synthase: DKB62_00140.
3) Adenosyl cobyrinate hexaamide => Adenosyl cobinamide. ATP + Adenosyl cobyrinate hexaamide + (R)-1-Aminopropan-2-ol <=> ADP + Orthophosphate + Adenosyl cobinamide (R07302, EC 6.3.1.10). Catalysed by adenosylcobinamide-phosphate synthase: cobD (DKB62_00145).
4) Adenosyl cobinamide => Adenosyl cobinamide phosphate. Adenosyl cobinamide + ATP <=> Adenosyl cobinamide phosphate + ADP (R05221, EC 2.7.1.156). Catalysed by adenosylcobinamide kinase / adenosylcobinamide-phosphate guanylyltransferase: DKB62_10145. Alternatively: Adenosyl cobinamide + GTP <=> Adenosyl cobinamide phosphate + GDP (R06558, EC 2.7.1.156). Catalysed by adenosylcobinamide kinase / adenosylcobinamide-phosphate guanylyltransferase: DKB62_10145.
- Alternative to steps 3-4: Adenosyl cobyrinate hexaamide => Adenosyl cobinamide phosphate. Adenosyl cobyrinate hexaamide + D-1-Aminopropan-2-ol O-phosphate + ATP <=> Adenosyl cobinamide phosphate + ADP + Orthophosphate (R06529, EC 6.3.1.10). Catalysed by adenosylcobinamide-phosphate synthase: cobD.
5) Adenosyl cobinamide phosphate => Adenosine-GDP-cobinamide. Adenosyl cobinamide phosphate + GTP <=> Adenosine-GDP-cobinamide + Diphosphate (R05222, EC 2.7.7.62). Catalysed by adenosylcobinamide kinase / adenosylcobinamide-phosphate guanylyltransferase: DKB62_10145.
6) New starting compound: Dimethylbenzimidazole => N1-(5-Phospho-alpha-D-ribosyl)-5,6-dimethylbenzimidazole. Nicotinate D-ribonucleotide + Dimethylbenzimidazole <=> Nicotinate + N1-(5-Phospho-alpha-D-ribosyl)-5,6-dimethylbenzimidazole + H+ (R04148, EC 2.4.2.21). Catalysed by nicotinate-nucleotide--dimethylbenzimidazole phosphoribosyltransferase: DKB62_05840, DKB62_05940.
7) N1-(5-Phospho-alpha-D-ribosyl)-5,6-dimethylbenzimidazole => alpha-Ribazole. N1-(5-Phospho-alpha-D-ribosyl)-5,6-dimethylbenzimidazole + H2O <=> alpha-Ribazole + Orthophosphate (R04594, EC 3.1.3.73). Catalysed by alpha-ribazole phosphatase: DKB62_10155.
8) Adenosine-GDP-cobinamide + alpha-Ribazole => Cobamide coenzyme. Cobamide coenzyme + GMP <=> Adenosine-GDP-cobinamide + alpha-Ribazole (R05223, EC 2.7.8.26). Catalysed by adenosylcobinamide-GDP ribazoletransferase: cobS (DKB62_10150).

[NAD biosynthesis, aspartate => quinolinate => NAD (module M00115, complete in this genome)]
1) L-Aspartate => Iminoaspartate. L-Aspartate + Oxygen <=> Iminoaspartate + Hydrogen peroxide (R00481, EC 1.4.3.16). Catalysed by L-aspartate oxidase: DKB62_10615.
2) Iminoaspartate => Quinolinate. Quinolinate + 2 H2O + Orthophosphate <=> Iminoaspartate + Glycerone phosphate (R04292, EC 2.5.1.72). Catalysed by quinolinate synthase: DKB62_10610.
3) Quinolinate => Nicotinate D-ribonucleotide. Nicotinate D-ribonucleotide + Diphosphate + CO2 <=> Quinolinate + 5-Phospho-alpha-D-ribose 1-diphosphate (R03348, EC 2.4.2.19). Catalysed by nicotinate-nucleotide pyrophosphorylase (carboxylating): nadC (DKB62_10620).
4) Nicotinate D-ribonucleotide => Deamino-NAD+. ATP + Nicotinate D-ribonucleotide <=> Diphosphate + Deamino-NAD+ (R03005, EC 2.7.7.18). Catalysed by nicotinate-nucleotide adenylyltransferase: DKB62_11635.
5) Deamino-NAD+ => NAD+. ATP + Deamino-NAD+ + L-Glutamine + H2O <=> AMP + Diphosphate + NAD+ + L-Glutamate (R00257, EC 6.3.5.1). Catalysed by NAD+ synthase (glutamine-hydrolysing): nadE (DKB62_11505).

[Coenzyme A biosynthesis, pantothenate => CoA (module M00120, complete in this genome)]
1) Pantothenate => D-4'-Phosphopantothenate. ATP + Pantothenate <=> ADP + D-4'-Phosphopantothenate (R03018, EC 2.7.1.33). Catalysed by type III pantothenate kinase: DKB62_09480.
2) D-4'-Phosphopantothenate => (R)-4'-Phosphopantothenoyl-L-cysteine. CTP + D-4'-Phosphopantothenate + L-Cysteine <=> CMP + Diphosphate + (R)-4'-Phosphopantothenoyl-L-cysteine (R04231, EC 6.3.2.5). Catalysed by phosphopantothenoylcysteine decarboxylase / phosphopantothenate---cysteine ligase: coaBC (DKB62_00370).
3) (R)-4'-Phosphopantothenoyl-L-cysteine => Pantetheine 4'-phosphate. (R)-4'-Phosphopantothenoyl-L-cysteine <=> Pantetheine 4'-phosphate + CO2 (R03269, EC 4.1.1.36). Catalysed by phosphopantothenoylcysteine decarboxylase / phosphopantothenate---cysteine ligase: coaBC.
4) Pantetheine 4'-phosphate => Dephospho-CoA. ATP + Pantetheine 4'-phosphate <=> Diphosphate + Dephospho-CoA (R03035, EC 2.7.7.3). Catalysed by pantetheine-phosphate adenylyltransferase: DKB62_08900.
5) Dephospho-CoA => CoA. ATP + Dephospho-CoA <=> ADP + CoA (R00130, EC 2.7.1.24). Catalysed by dephospho-CoA kinase: DKB62_10770.

[Cobalamin biosynthesis, anaerobic, uroporphyrinogen III => sirohydrochlorin => cobyrinate a,c-diamide (module M00924, partly present)]
1) Uroporphyrinogen III => Precorrin 2. Reaction R03194. No gene is listed for this step.
2) Precorrin 2 => Sirohydrochlorin. Reaction R03947. No gene is listed for this step.
3) Sirohydrochlorin => Cobalt-sirohydrochlorin. Sirohydrochlorin + Cobalt ion <=> Cobalt-sirohydrochlorin + 2 H+ (R05807, EC 4.99.1.3). Catalysed by sirohydrochlorin cobaltochelatase: DKB62_06345.
4) Cobalt-sirohydrochlorin => Cobalt-factor III. Cobalt-sirohydrochlorin + S-Adenosyl-L-methionine <=> Cobalt-factor III + S-Adenosyl-L-homocysteine (R05808, EC 2.1.1.151). Catalysed by precorrin-2/cobalt-factor-2 C20-methyltransferase: cobI (DKB62_00775).
5) Cobalt-factor III => Cobalt-precorrin 4. S-Adenosyl-L-methionine + Cobalt-factor III + Reduced acceptor <=> S-Adenosyl-L-homocysteine + Cobalt-precorrin 4 + Acceptor (R11580, EC 2.1.1.272). Catalysed by precorrin-3B C17-methyltransferase / cobalt-factor III methyltransferase: cobJ (DKB62_00760).
6) Cobalt-precorrin 4 => Cobalt-precorrin 5A. Cobalt-precorrin 4 + S-Adenosyl-L-methionine <=> Cobalt-precorrin 5A + S-Adenosyl-L-homocysteine (R05810, EC 2.1.1.271). Catalysed by precorrin-4/cobalt-precorrin-4 C11-methyltransferase: cobM (DKB62_00770).
7) Cobalt-precorrin 5A => Cobalt-precorrin 5B. Cobalt-precorrin 5A + H2O <=> Cobalt-precorrin 5B + Acetaldehyde (R07772, EC 3.7.1.12). Catalysed by cobalt-precorrin 5A hydrolase: DKB62_00765.
8) Cobalt-precorrin 5B => Cobalt-precorrin 6. Cobalt-precorrin 5B + S-Adenosyl-L-methionine <=> Cobalt-precorrin 6 + S-Adenosyl-L-homocysteine (R07773, EC 2.1.1.195). Catalysed by cobalt-precorrin-5B (C1)-methyltransferase: cbiD (DKB62_00780).
9) Cobalt-precorrin 6 => Cobalt-dihydro-precorrin 6. Cobalt-precorrin 6 + NADH + H+ <=> Cobalt-dihydro-precorrin 6 + NAD+ (R05812, EC 1.3.1.106). Catalysed by precorrin-6A/cobalt-precorrin-6A reductase: cobK (DKB62_00755).
10) Cobalt-dihydro-precorrin 6 => Cobalt-precorrin 7. Cobalt-dihydro-precorrin 6 + S-Adenosyl-L-methionine <=> Cobalt-precorrin 7 + S-Adenosyl-L-homocysteine + CO2 (R07774, EC 2.1.1.196). Catalysed by precorrin-6B C5,15-methyltransferase / cobalt-precorrin-6B C5,C15-methyltransferase: DKB62_00750.
11) Cobalt-precorrin 7 => Cobalt-precorrin 8. Cobalt-precorrin 7 + S-Adenosyl-L-methionine <=> Cobalt-precorrin 8 + S-Adenosyl-L-homocysteine (R07775, EC 2.1.1.289). Catalysed by precorrin-6B C5,15-methyltransferase / cobalt-precorrin-6B C5,C15-methyltransferase: DKB62_00750.
12) Cobalt-precorrin 8 <=> Cobyrinate (R05814, EC 5.4.99.60). Catalysed by precorrin-8X/cobalt-precorrin-8 methylmutase: cbiC (DKB62_00740).
13) Cobyrinate => Cob(II)yrinate a,c diamide. Cobyrinate + 2 L-Glutamine + 2 ATP + 2 H2O <=> Cob(II)yrinate a,c diamide + 2 L-Glutamate + 2 ADP + 2 Orthophosphate (R05815, EC 6.3.5.11). Catalysed by cobyrinic acid a,c-diamide synthase: DKB62_00745.

[Riboflavin biosynthesis, plants and bacteria, GTP => riboflavin/FMN/FAD (module M00125, partly present)]
1) GTP => 2,5-Diamino-6-(5-phospho-D-ribosylamino)pyrimidin-4(3H)-one. GTP + 4 H2O <=> Formate + 2,5-Diamino-6-(5-phospho-D-ribosylamino)pyrimidin-4(3H)-one + 2 Orthophosphate (R00425, EC 3.5.4.25). Catalysed by 3,4-dihydroxy 2-butanone 4-phosphate synthase / GTP cyclohydrolase II: DKB62_09435.
2) 2,5-Diamino-6-(5-phospho-D-ribosylamino)pyrimidin-4(3H)-one => 5-Amino-6-(5'-phosphoribosylamino)uracil. 2,5-Diamino-6-(5-phospho-D-ribosylamino)pyrimidin-4(3H)-one + H2O <=> 5-Amino-6-(5'-phosphoribosylamino)uracil + Ammonia (R03459, EC 3.5.4.26). Catalysed by diaminohydroxyphosphoribosylaminopyrimidine deaminase / 5-amino-6-(5-phosphoribosylamino)uracil reductase: ribD (DKB62_00430).
3) 5-Amino-6-(5'-phosphoribosylamino)uracil => 5-Amino-6-(5'-phospho-D-ribitylamino)uracil. 5-Amino-6-(5'-phospho-D-ribitylamino)uracil + NADP+ <=> 5-Amino-6-(5'-phosphoribosylamino)uracil + NADPH + H+ (R03458, EC 1.1.1.193). Catalysed by diaminohydroxyphosphoribosylaminopyrimidine deaminase / 5-amino-6-(5-phosphoribosylamino)uracil reductase: ribD.
4) 5-Amino-6-(5'-phospho-D-ribitylamino)uracil => 5-Amino-6-(1-D-ribitylamino)uracil. Reaction R07280. No gene is listed for this step.
5) New starting compound: D-Ribulose 5-phosphate => L-3,4-Dihydroxybutan-2-one 4-phosphate. D-Ribulose 5-phosphate <=> L-3,4-Dihydroxybutan-2-one 4-phosphate + Formate (R07281, EC 4.1.99.12). Catalysed by 3,4-dihydroxy 2-butanone 4-phosphate synthase / GTP cyclohydrolase II: DKB62_09435.
6) 5-Amino-6-(1-D-ribitylamino)uracil + L-3,4-Dihydroxybutan-2-one 4-phosphate => 6,7-Dimethyl-8-(D-ribityl)lumazine. 5-Amino-6-(1-D-ribitylamino)uracil + L-3,4-Dihydroxybutan-2-one 4-phosphate <=> 6,7-Dimethyl-8-(D-ribityl)lumazine + 2 H2O + Orthophosphate (R04457, EC 2.5.1.78). Catalysed by 6,7-dimethyl-8-ribityllumazine synthase: DKB62_00440.
7) 6,7-Dimethyl-8-(D-ribityl)lumazine => Riboflavin. 2 6,7-Dimethyl-8-(D-ribityl)lumazine <=> Riboflavin + 5-Amino-6-(1-D-ribitylamino)uracil (R00066, EC 2.5.1.9). Catalysed by riboflavin synthase: DKB62_00435.
8) Riboflavin => FMN. ATP + Riboflavin <=> ADP + FMN (R00549, EC 2.7.1.26). Catalysed by riboflavin kinase / FMN adenylyltransferase: DKB62_10830.
9) FMN => FAD. ATP + FMN <=> Diphosphate + FAD (R00161, EC 2.7.7.2). Catalysed by riboflavin kinase / FMN adenylyltransferase: DKB62_10830.

[Cobalamin biosynthesis, aerobic, uroporphyrinogen III => precorrin 2 => cobyrinate a,c-diamide (module M00925, partly present)]
1) Uroporphyrinogen III => Precorrin 2. Reaction R03194. No gene is listed for this step.
2) Precorrin 2 => Precorrin 3A. S-Adenosyl-L-methionine + Precorrin 2 <=> S-Adenosyl-L-homocysteine + Precorrin 3A + H+ (R03948, EC 2.1.1.130). Catalysed by precorrin-2/cobalt-factor-2 C20-methyltransferase: cobI.
3) Precorrin 3A => Precorrin 3B. Reaction R05217. No gene is listed for this step.
4) Precorrin 3B => Precorrin 4. S-Adenosyl-L-methionine + Precorrin 3B <=> S-Adenosyl-L-homocysteine + Precorrin 4 (R05180, EC 2.1.1.131). Catalysed by precorrin-3B C17-methyltransferase / cobalt-factor III methyltransferase: cobJ.
5) Precorrin 4 => Precorrin 5. S-Adenosyl-L-methionine + Precorrin 4 <=> S-Adenosyl-L-homocysteine + Precorrin 5 (R05181, EC 2.1.1.133). Catalysed by precorrin-4/cobalt-precorrin-4 C11-methyltransferase: cobM.
6) Precorrin 5 => Precorrin 6X. Reaction R05219. No gene is listed for this step.
7) Precorrin 6X => Precorrin 6Y. Precorrin 6Y + NADP+ <=> Precorrin 6X + NADPH + H+ (R05150, EC 1.3.1.54). Catalysed by precorrin-6A/cobalt-precorrin-6A reductase: cobK.
8) Precorrin 6Y => Precorrin 8X. 2 S-Adenosyl-L-methionine + Precorrin 6Y <=> 2 S-Adenosyl-L-homocysteine + Precorrin 8X + CO2 (R05149, EC 2.1.1.132). Catalysed by precorrin-6B C5,15-methyltransferase / cobalt-precorrin-6B C5,C15-methyltransferase: DKB62_00750.
9) Precorrin 8X <=> Hydrogenobyrinate (R05177, EC 5.4.99.61). Catalysed by precorrin-8X/cobalt-precorrin-8 methylmutase: cbiC.
10) Hydrogenobyrinate => Hydrogenobyrinate a,c diamide. Hydrogenobyrinate + 2 L-Glutamine + 2 ATP + 2 H2O <=> Hydrogenobyrinate a,c diamide + 2 Orthophosphate + 2 L-Glutamate + 2 ADP (R05224, EC 6.3.5.9). Catalysed by cobyrinic acid a,c-diamide synthase: DKB62_00745.
11) Hydrogenobyrinate a,c diamide => Cob(II)yrinate a,c diamide. Reaction R05227. No gene is listed for this step.

[Thiamine biosynthesis, prokaryotes, AIR (+ DXP/tyrosine) => TMP/TPP (module M00127, partly present)]
1) Sulfur-carrier protein => Adenylyl-[sulfur-carrier protein]. Reaction R07459. No gene is listed for this step.
2) Adenylyl-[sulfur-carrier protein] => Thiocarboxy-[sulfur-carrier protein]. Reaction R07461. No gene is listed for this step.
3) New starting compound: L-Tyrosine => Iminoglycine. L-Tyrosine + S-Adenosyl-L-methionine + Reduced acceptor <=> Iminoglycine + 4-Cresol + 5'-Deoxyadenosine + L-Methionine + Acceptor (R10246, EC 4.1.99.19). Catalysed by 2-iminoacetate synthase: DKB62_07670.
4) 1-Deoxy-D-xylulose 5-phosphate + Iminoglycine + Thiocarboxy-[sulfur-carrier protein] => 2-[(2R,5Z)-2-Carboxy-4-methylthiazol-5(2H)-ylidene]ethyl phosphate. 1-Deoxy-D-xylulose 5-phosphate + Iminoglycine + Thiocarboxy-[sulfur-carrier protein] <=> 2-[(2R,5Z)-2-Carboxy-4-methylthiazol-5(2H)-ylidene]ethyl phosphate + Sulfur-carrier protein + 2 H2O (R10247, EC 2.8.1.10). Catalysed by thiazole synthase: DKB62_07675.
5) 2-[(2R,5Z)-2-Carboxy-4-methylthiazol-5(2H)-ylidene]ethyl phosphate => 2-(2-Carboxy-4-methylthiazol-5-yl)ethyl phosphate. Reaction R09977. No gene is listed for this step.
6) New starting compound: Aminoimidazole ribotide => 4-Amino-2-methyl-5-(phosphooxymethyl)pyrimidine. Aminoimidazole ribotide + S-Adenosyl-L-methionine <=> 4-Amino-2-methyl-5-(phosphooxymethyl)pyrimidine + 5'-Deoxyadenosine + L-Methionine + Formate + CO (R03472, EC 4.1.99.17). Catalysed by phosphomethylpyrimidine synthase: DKB62_00605.
7) 4-Amino-2-methyl-5-(phosphooxymethyl)pyrimidine => 4-Amino-5-hydroxymethyl-2-methylpyrimidine diphosphate. ATP + 4-Amino-2-methyl-5-(phosphooxymethyl)pyrimidine <=> ADP + 4-Amino-5-hydroxymethyl-2-methylpyrimidine diphosphate (R04509, EC 2.7.4.7). Catalysed by hydroxymethylpyrimidine/phosphomethylpyrimidine kinase: thiD (DKB62_04365).
8) 4-Amino-5-hydroxymethyl-2-methylpyrimidine diphosphate + 2-(2-Carboxy-4-methylthiazol-5-yl)ethyl phosphate => Thiamin monophosphate. 4-Amino-5-hydroxymethyl-2-methylpyrimidine diphosphate + 2-(2-Carboxy-4-methylthiazol-5-yl)ethyl phosphate <=> Thiamin monophosphate + Diphosphate + CO2 (R10712, EC 2.5.1.3). Catalysed by thiamine-phosphate pyrophosphorylase: thiE (DKB62_12190).
9) Thiamin monophosphate => Thiamin diphosphate. ATP + Thiamin monophosphate <=> ADP + Thiamin diphosphate (R00617, EC 2.7.4.16). Catalysed by thiamine-monophosphate kinase: thiL (DKB62_03240).

[De novo pyrimidine biosynthesis, glutamine (+ PRPP) => UMP (module M00051, partly present)]
1) L-Glutamine => Carbamoyl phosphate. 2 ATP + L-Glutamine + HCO3- + H2O <=> 2 ADP + Orthophosphate + L-Glutamate + Carbamoyl phosphate (R00575, EC 6.3.5.5). Catalysed by carbamoyl-phosphate synthase large subunit: DKB62_05565; carbamoyl-phosphate synthase small subunit: DKB62_05570.
2) Carbamoyl phosphate => N-Carbamoyl-L-aspartate. Carbamoyl phosphate + L-Aspartate <=> Orthophosphate + N-Carbamoyl-L-aspartate (R01397, EC 2.1.3.2). Catalysed by aspartate carbamoyltransferase catalytic subunit: DKB62_05580.
3) N-Carbamoyl-L-aspartate => (S)-Dihydroorotate. (S)-Dihydroorotate + H2O <=> N-Carbamoyl-L-aspartate (R01993, EC 3.5.2.3). Catalysed by dihydroorotase: DKB62_05575.
4) (S)-Dihydroorotate => Orotate. (S)-Dihydroorotate + NAD+ <=> Orotate + H+ + NADH (R01869, EC 1.3.1.14). Catalysed by dihydroorotate dehydrogenase electron transfer subunit: DKB62_01670; dihydroorotate dehydrogenase (NAD+) catalytic subunit: DKB62_01665.
5) Orotate + 5-Phospho-alpha-D-ribose 1-diphosphate => Orotidine 5'-phosphate. Orotidine 5'-phosphate + Diphosphate <=> Orotate + 5-Phospho-alpha-D-ribose 1-diphosphate (R01870, EC 2.4.2.10). Catalysed by orotate phosphoribosyltransferase: DKB62_05600.
6) Orotidine 5'-phosphate => UMP. Orotidine 5'-phosphate <=> UMP + CO2 (R00965, EC 4.1.1.23). Catalysed by orotidine-5'-phosphate decarboxylase: DKB62_05605.

[Pimeloyl-ACP biosynthesis, BioC-BioH pathway, malonyl-ACP => pimeloyl-ACP (module M00572, partly present)]
1) Malonyl-[acyl-carrier protein] => Malonyl-[acp] methyl ester. Reaction R09543. No gene is listed for this step.
2) Malonyl-[acp] methyl ester => 3-Ketoglutaryl-[acp] methyl ester. Malonyl-[acp] methyl ester + Malonyl-[acyl-carrier protein] <=> 3-Ketoglutaryl-[acp] methyl ester + CO2 + Acyl-carrier protein (R10115, EC 2.3.1.179). Catalysed by 3-oxoacyl-[acyl-carrier-protein] synthase II: fabF (DKB62_09135).
3) 3-Ketoglutaryl-[acp] methyl ester => 3-Hydroxyglutaryl-[acp] methyl ester. 3-Ketoglutaryl-[acp] methyl ester + NADPH + H+ <=> 3-Hydroxyglutaryl-[acp] methyl ester + NADP+ (R10116, EC 1.1.1.100). Catalysed by 3-oxoacyl-[acyl-carrier protein] reductase: DKB62_09120.
4) 3-Hydroxyglutaryl-[acp] methyl ester => Enoylglutaryl-[acp] methyl ester. 3-Hydroxyglutaryl-[acp] methyl ester <=> Enoylglutaryl-[acp] methyl ester + H2O (R10117, EC 4.2.1.59). Catalysed by 3-hydroxyacyl-[acyl-carrier-protein] dehydratase: fabZ (DKB62_09000).
5) Enoylglutaryl-[acp] methyl ester => Glutaryl-[acp] methyl ester. Reaction R10118. No gene is listed for this step.
6) Glutaryl-[acp] methyl ester => 3-Ketopimeloyl-[acp] methyl ester. Glutaryl-[acp] methyl ester + Malonyl-[acyl-carrier protein] <=> 3-Ketopimeloyl-[acp] methyl ester + CO2 + Acyl-carrier protein (R10119, EC 2.3.1.179). Catalysed by 3-oxoacyl-[acyl-carrier-protein] synthase II: fabF.
7) 3-Ketopimeloyl-[acp] methyl ester => 3-Hydroxypimeloyl-[acp] methyl ester. 3-Ketopimeloyl-[acp] methyl ester + NADPH + H+ <=> 3-Hydroxypimeloyl-[acp] methyl ester + NADP+ (R10120, EC 1.1.1.100). Catalysed by 3-oxoacyl-[acyl-carrier protein] reductase: DKB62_09120.
8) 3-Hydroxypimeloyl-[acp] methyl ester => Enoylpimeloyl-[acp] methyl ester. 3-Hydroxypimeloyl-[acp] methyl ester <=> Enoylpimeloyl-[acp] methyl ester + H2O (R10121, EC 4.2.1.59). Catalysed by 3-hydroxyacyl-[acyl-carrier-protein] dehydratase: fabZ.
9) Enoylpimeloyl-[acp] methyl ester => Pimeloyl-[acyl-carrier protein] methyl ester. Reaction R10122. No gene is listed for this step.
10) Pimeloyl-[acyl-carrier protein] methyl ester => Pimeloyl-[acyl-carrier protein]. Reaction R09725. No gene is listed for this step.

[Tetrahydrofolate biosynthesis, mediated by ribA and trpF, GTP => THF (module M00840, partly present)]
1) GTP => 2,5-Diamino-6-(5-phospho-D-ribosylamino)pyrimidin-4(3H)-one. Reaction R00425 (DKB62_09435), as in step 1 of module M00125.
2) 2,5-Diamino-6-(5-phospho-D-ribosylamino)pyrimidin-4(3H)-one => Dihydroneopterin phosphate. Reaction R11072. No gene is listed for this step.
3) Dihydroneopterin phosphate => 7,8-Dihydroneopterin. Reaction R04621. No gene is listed for this step.
4) 7,8-Dihydroneopterin => 6-(Hydroxymethyl)-7,8-dihydropterin. 7,8-Dihydroneopterin <=> Glycolaldehyde + 6-(Hydroxymethyl)-7,8-dihydropterin (R03504, EC 4.1.2.25). Catalysed by 7,8-dihydroneopterin aldolase/epimerase/oxygenase: folB (DKB62_01690).
5) 6-(Hydroxymethyl)-7,8-dihydropterin => 6-Hydroxymethyl-7,8-dihydropterin diphosphate. ATP + 6-(Hydroxymethyl)-7,8-dihydropterin <=> AMP + 6-Hydroxymethyl-7,8-dihydropterin diphosphate (R03503, EC 2.7.6.3). Catalysed by 2-amino-4-hydroxy-6-hydroxymethyldihydropteridine diphosphokinase: folK (DKB62_01685).
6) From the product of step 4: 6-(Hydroxymethyl)-7,8-dihydropterin => Dihydropteroate. 6-(Hydroxymethyl)-7,8-dihydropterin + 4-Aminobenzoate <=> Dihydropteroate + H2O (R03066, EC 2.5.1.15). Catalysed by dihydropteroate synthase: folP (DKB62_07760).
7) From the product of step 5: 6-Hydroxymethyl-7,8-dihydropterin diphosphate => Dihydropteroate. 6-Hydroxymethyl-7,8-dihydropterin diphosphate + 4-Aminobenzoate <=> Diphosphate + Dihydropteroate (R03067, EC 2.5.1.15). Catalysed by dihydropteroate synthase: folP.
8) Dihydropteroate => Dihydrofolate. Reaction R02237. No gene is listed for this step.
9) Dihydrofolate <=> Tetrahydrofolate. Tetrahydrofolate + NAD+ <=> Dihydrofolate + NADH + H+ (R00936, EC 1.5.1.3). Catalysed by dihydrofolate reductase: DKB62_10955. Alternatively: Tetrahydrofolate + NADP+ <=> Dihydrofolate + NADPH + H+ (R00939, EC 1.5.1.3). Catalysed by dihydrofolate reductase: DKB62_10955.

[Pantothenate biosynthesis, valine/L-aspartate => pantothenate (module M00119, partly present)]
1) L-Valine <=> 3-Methyl-2-oxobutanoic acid. Reaction R01214. No gene is listed for this step.
2) 3-Methyl-2-oxobutanoic acid => 2-Dehydropantoate. 5,10-Methylenetetrahydrofolate + 3-Methyl-2-oxobutanoic acid + H2O <=> Tetrahydrofolate + 2-Dehydropantoate (R01226, EC 2.1.2.11). Catalysed by 3-methyl-2-oxobutanoate hydroxymethyltransferase: panB (DKB62_05825).
3) 2-Dehydropantoate => (R)-Pantoate. (R)-Pantoate + NADP+ <=> 2-Dehydropantoate + NADPH + H+ (R02472, EC 1.1.1.169). Catalysed by 2-dehydropantoate 2-reductase: DKB62_04035, DKB62_04040.
4) New starting compound: L-Aspartate => beta-Alanine. L-Aspartate <=> beta-Alanine + CO2 (R00489, EC 4.1.1.11). Catalysed by aspartate 1-decarboxylase: DKB62_06850.
5) (R)-Pantoate + beta-Alanine => Pantothenate. ATP + (R)-Pantoate + beta-Alanine <=> AMP + Diphosphate + Pantothenate (R02473, EC 6.3.2.1). Catalysed by pantoate--beta-alanine ligase: DKB62_06845.

[Molybdenum cofactor biosynthesis, GTP => molybdenum cofactor (module M00880, partly present)]
1) GTP => (8S)-3',8-Cyclo-7,8-dihydroguanosine 5'-triphosphate. GTP + S-Adenosyl-L-methionine + Reduced acceptor <=> (8S)-3',8-Cyclo-7,8-dihydroguanosine 5'-triphosphate + 5'-Deoxyadenosine + L-Methionine + Acceptor (R09394, EC 4.1.99.22). Catalysed by GTP 3',8-cyclase: moaA (DKB62_04665).
2) (8S)-3',8-Cyclo-7,8-dihydroguanosine 5'-triphosphate => Precursor Z. (8S)-3',8-Cyclo-7,8-dihydroguanosine 5'-triphosphate + H2O <=> Precursor Z + Diphosphate (R11372, EC 4.6.1.17). Catalysed by cyclic pyranopterin monophosphate synthase: moaC (DKB62_04670).
3) Precursor Z => Molybdopterin. Reaction R09395. No gene is listed for this step.
4) Molybdopterin => Adenylated molybdopterin. ATP + Molybdopterin <=> Diphosphate + Adenylated molybdopterin (R09726, EC 2.7.7.75). Catalysed by molybdopterin adenylyltransferase: DKB62_10140; molybdopterin adenylyltransferase: DKB62_04660.
5) Adenylated molybdopterin => Molybdoenzyme molybdenum cofactor. Adenylated molybdopterin + Molybdate <=> Molybdoenzyme molybdenum cofactor + AMP + H2O (R09735, EC 2.10.1.1). Catalysed by molybdopterin molybdotransferase: DKB62_04710.

[Adenine ribonucleotide biosynthesis, IMP => ADP,ATP (module M00049, partly present)]
1) IMP => N6-(1,2-Dicarboxyethyl)-AMP. GTP + IMP + L-Aspartate <=> GDP + Orthophosphate + N6-(1,2-Dicarboxyethyl)-AMP (R01135, EC 6.3.4.4). Catalysed by adenylosuccinate synthase: DKB62_07045.
2) N6-(1,2-Dicarboxyethyl)-AMP => AMP. N6-(1,2-Dicarboxyethyl)-AMP <=> Fumarate + AMP (R01083, EC 4.3.2.2). Catalysed by adenylosuccinate lyase: DKB62_05880.
3) AMP => ADP. ATP + AMP <=> 2 ADP (R00127, EC 2.7.4.3). Catalysed by adenylate kinase: DKB62_03815.
4) ADP => ATP. Reaction R00331. No gene is listed for this step.

[Pyrimidine ribonucleotide biosynthesis, UMP => UDP/UTP,CDP/CTP (module M00052, partly present)]
1) UMP <=> UDP. ATP + UMP <=> ADP + UDP (R00158, EC 2.7.4.22). Catalysed by uridylate kinase: DKB62_00570.
2) UDP <=> UTP. Reaction R00156. No gene is listed for this step.
3) UTP => CTP. ATP + UTP + Ammonia <=> ADP + Orthophosphate + CTP (R00571, EC 6.3.4.2). Catalysed by CTP synthase: DKB62_09375. Alternatively: ATP + UTP + L-Glutamine + H2O <=> ADP + Orthophosphate + CTP + L-Glutamate (R00573, EC 6.3.4.2). Catalysed by CTP synthase: DKB62_09375.
4) CTP <=> CDP. Reaction R00570. No gene is listed for this step.

[C1-unit interconversion, prokaryotes (module M00140, partly present)]
1) Tetrahydrofolate => 5,10-Methylenetetrahydrofolate. Reaction R00945. No gene is listed for this step.
2) 5,10-Methylenetetrahydrofolate <=> 5,10-Methenyltetrahydrofolate. 5,10-Methylenetetrahydrofolate + NADP+ <=> 5,10-Methenyltetrahydrofolate + NADPH (R01220, EC 1.5.1.5). Catalysed by methylenetetrahydrofolate dehydrogenase (NADP+) / methenyltetrahydrofolate cyclohydrolase: DKB62_03515.
3) 5,10-Methenyltetrahydrofolate <=> 10-Formyltetrahydrofolate. 5,10-Methenyltetrahydrofolate + H2O <=> 10-Formyltetrahydrofolate + H+ (R01655, EC 3.5.4.9). Catalysed by methylenetetrahydrofolate dehydrogenase (NADP+) / methenyltetrahydrofolate cyclohydrolase: DKB62_03515; methenyltetrahydrofolate cyclohydrolase: DKB62_02585.
4) 10-Formyltetrahydrofolate => Tetrahydrofolate. Tetrahydrofolate + Formate + ATP <=> ADP + Orthophosphate + 10-Formyltetrahydrofolate (R00943, EC 6.3.4.3). Catalysed by formate--tetrahydrofolate ligase: DKB62_02590.

[Further reactions]
- L-Glutamate => L-Glutamyl-tRNA(Glu). tRNA(Glu) + L-Glutamate + ATP <=> L-Glutamyl-tRNA(Glu) + Diphosphate + AMP (R05578, EC 6.1.1.17, 6.1.1.24). Catalysed by glutamyl-tRNA synthetase: gluQ (DKB62_02520); nondiscriminating glutamyl-tRNA synthetase: DKB62_10680.
- 1,4-Dihydroxy-2-naphthoate + all-trans-Polyprenyl diphosphate => Demethylmenaquinol. all-trans-Polyprenyl diphosphate + 1,4-Dihydroxy-2-naphthoate <=> Demethylmenaquinol + Diphosphate + CO2 (R10757, EC 2.5.1.74). Catalysed by 1,4-dihydroxy-2-naphthoate polyprenyltransferase: DKB62_08550.
- Demethylmenaquinol => Menaquinol. Demethylmenaquinol + S-Adenosyl-L-methionine <=> Menaquinol + S-Adenosyl-L-homocysteine (R09736, EC 2.1.1.163). Catalysed by demethylmenaquinone methyltransferase / 2-methoxy-6-polyprenyl-1,4-benzoquinol methylase: DKB62_08555.
- 2-Methoxy-6-all-trans-polyprenyl-1,4-benzoquinol => 5-Methoxy-2-methyl-3-(all-trans-polyprenyl)benzene-1,4-diol. S-Adenosyl-L-methionine + 2-Methoxy-6-all-trans-polyprenyl-1,4-benzoquinol <=> S-Adenosyl-L-homocysteine + 5-Methoxy-2-methyl-3-(all-trans-polyprenyl)benzene-1,4-diol (R09737, EC 2.1.1.201). Catalysed by demethylmenaquinone methyltransferase / 2-methoxy-6-polyprenyl-1,4-benzoquinol methylase: DKB62_08555.
- D-Glucose 1-phosphate => UDP-glucose. UTP + D-Glucose 1-phosphate <=> Diphosphate + UDP-glucose (R00289, EC 2.7.7.9). Catalysed by UTP--glucose-1-phosphate uridylyltransferase: galU (DKB62_02985).
- UDP-glucose => UDP-glucuronate. UDP-glucose + H2O + 2 NAD+ <=> UDP-glucuronate + 2 NADH + 2 H+ (R00286, EC 1.1.1.22). Catalysed by UDPglucose 6-dehydrogenase: DKB62_11380.
- 2-Oxo-3-hydroxy-4-phosphobutanoate <=> O-Phospho-4-hydroxy-L-threonine. O-Phospho-4-hydroxy-L-threonine + 2-Oxoglutarate <=> 2-Oxo-3-hydroxy-4-phosphobutanoate + L-Glutamate (R05085, EC 2.6.1.52). Catalysed by phosphoserine aminotransferase: DKB62_08685.
- Dethiobiotin => Biotin. Dethiobiotin + Sulfur donor + 2 S-Adenosyl-L-methionine + 2 e- + 2 H+ <=> Biotin + 2 L-Methionine + 2 5'-Deoxyadenosine (R01078, EC 2.8.1.6). Catalysed by biotin synthase: bioB (DKB62_07770), DKB62_08170.
- 3-Aminopropanal => beta-Alanine. 3-Aminopropanal + NAD+ + H2O <=> beta-Alanine + NADH + H+ (R00904, EC 1.2.1.3). Catalysed by aldehyde dehydrogenase (NAD+): DKB62_02315.
- Phylloquinone => Phylloquinol. Phylloquinone + NADH + H+ <=> Phylloquinol + NAD+ (R03816, EC 1.6.5.2). Catalysed by NAD(P)H dehydrogenase (quinone): DKB62_11865.
- GTP => 7,8-Dihydroneopterin 3'-triphosphate. GTP + H2O <=> 7,8-Dihydroneopterin 3'-triphosphate + Formate (R00424, EC 3.5.4.16). Catalysed by GTP cyclohydrolase IA: DKB62_01695, DKB62_07545.
- 7,8-Dihydroneopterin 3'-triphosphate => 6-Pyruvoyltetrahydropterin. 7,8-Dihydroneopterin 3'-triphosphate <=> 6-Pyruvoyltetrahydropterin + Triphosphate (R04286, EC 4.2.3.12). Catalysed by 6-pyruvoyltetrahydropterin/6-carboxytetrahydropterin synthase: queD (DKB62_07535).
- 4-Methyl-5-(2-phosphooxyethyl)thiazole + 4-Amino-5-hydroxymethyl-2-methylpyrimidine diphosphate => Thiamin monophosphate. 4-Amino-5-hydroxymethyl-2-methylpyrimidine diphosphate + 4-Methyl-5-(2-phosphooxyethyl)thiazole <=> Diphosphate + Thiamin monophosphate (R03223, EC 2.5.1.3). Catalysed by thiamine-phosphate pyrophosphorylase: thiE.
- Menaquinone => Menaquinol. Menaquinone + H+ + NADH <=> Menaquinol + NAD+ (R02964, EC 1.6.5.2). Catalysed by NAD(P)H dehydrogenase (quinone): DKB62_11865.
- NAD+ => NADP+. ATP + NAD+ <=> ADP + NADP+ (R00104, EC 2.7.1.23). Catalysed by NAD+ kinase: DKB62_10215.
- 6-Hydroxymethyl-7,8-dihydropterin diphosphate => N-[(7,8-Dihydropterin-6-yl)methyl]-4-(beta-D-ribofuranosyl)aniline 5'-phosphate. 6-Hydroxymethyl-7,8-dihydropterin diphosphate + 4-(beta-D-Ribofuranosyl)aniline 5'-phosphate <=> N-[(7,8-Dihydropterin-6-yl)methyl]-4-(beta-D-ribofuranosyl)aniline 5'-phosphate + Diphosphate (R10339, EC 2.5.1.105). Catalysed by 7,8-dihydropterin-6-yl-methyl-4-(beta-D-ribofuranosyl)aminobenzene 5'-phosphate synthase: DKB62_00200.
- Dihydrofolate <=> Folate. Dihydrofolate + NAD+ <=> Folate + NADH + H+ (R02235, EC 1.5.1.3). Catalysed by dihydrofolate reductase: DKB62_10955.
- Folate => Tetrahydrofolate. Tetrahydrofolate + 2 NAD+ <=> Folate + 2 NADH + 2 H+ (R00937, EC 1.5.1.3). Catalysed by dihydrofolate reductase: DKB62_10955.
- Folate => Tetrahydrofolate. Tetrahydrofolate + 2 NADP+ <=> Folate + 2 NADPH + 2 H+ (R00940, EC 1.5.1.3). Catalysed by dihydrofolate reductase: DKB62_10955.
- Dihydrofolate <=> Folate. Dihydrofolate + NADP+ <=> Folate + NADPH + H+ (R02236, EC 1.5.1.3). Catalysed by dihydrofolate reductase: DKB62_10955.
- UDP-glucuronate <=> UDP-D-galacturonate (R01385, EC 5.1.3.6). Catalysed by UDP-glucuronate 4-epimerase: DKB62_11385.
- 4-Amino-5-hydroxymethyl-2-methylpyrimidine => 4-Amino-2-methyl-5-(phosphooxymethyl)pyrimidine. ATP + 4-Amino-5-hydroxymethyl-2-methylpyrimidine <=> ADP + 4-Amino-2-methyl-5-(phosphooxymethyl)pyrimidine (R03471, EC 2.7.1.49). Catalysed by hydroxymethylpyrimidine/phosphomethylpyrimidine kinase: thiD.
- 5-(2-Hydroxyethyl)-4-methylthiazole => 4-Methyl-5-(2-phosphooxyethyl)thiazole. ATP + 5-(2-Hydroxyethyl)-4-methylthiazole <=> ADP + 4-Methyl-5-(2-phosphooxyethyl)thiazole (R04448, EC 2.7.1.50). Catalysed by hydroxyethylthiazole kinase: DKB62_11115.
- Pyridoxal <=> Pyridoxal phosphate. ATP + Pyridoxal <=> ADP + Pyridoxal phosphate (R00174, EC 2.7.1.35). Catalysed by pyridoxine kinase: DKB62_00215, DKB62_07245.
- L-Methionine => S-Adenosyl-L-methionine. Orthophosphate + Diphosphate + S-Adenosyl-L-methionine <=> ATP + L-Methionine + H2O (R00177, EC 2.5.1.6). Catalysed by S-adenosylmethionine synthetase: DKB62_00375.
- Nicotinate => Nicotinate D-ribonucleotide. Nicotinate D-ribonucleotide + Diphosphate + ADP + Orthophosphate <=> Nicotinate + 5-Phospho-alpha-D-ribose 1-diphosphate + ATP + H2O + H+ (R01724, EC 6.3.4.21). Catalysed by nicotinate phosphoribosyltransferase: DKB62_10855.
- Cob(I)alamin => Cobamide coenzyme. ATP + Cob(I)alamin <=> Triphosphate + Cobamide coenzyme (R01492, EC 2.5.1.17). Catalysed by cob(I)alamin adenosyltransferase: DKB62_03535.
- Pyridoxine <=> Pyridoxine phosphate. ATP + Pyridoxine <=> ADP + Pyridoxine phosphate (R01909, EC 2.7.1.35). Catalysed by pyridoxine kinase: DKB62_00215, DKB62_07245.
- 7,8-Dihydrobiopterin => Tetrahydrobiopterin. Tetrahydrobiopterin + NADP+ <=> 7,8-Dihydrobiopterin + NADPH + H+ (R11765, EC 1.5.1.3). Catalysed by dihydrofolate reductase: DKB62_10955.

[Modules complete in this genome]
- NAD biosynthesis, aspartate => quinolinate => NAD (M00115)
- Coenzyme A biosynthesis, pantothenate => CoA (M00120)
- Cobalamin biosynthesis, cobyrinate a,c-diamide => cobalamin (M00122)
